Lysine metabolism in an organism or community that the file does not name
Subsystem of P3_C11 (Mvgnu/glyclact), a genome-scale metabolic model of an organism or community that the file does not name. It holds 13 reactions and 5 genes.
The model file names no subsystems; reactions are grouped by the subsystem or pathway that their identifiers have in BiGG, VMH, KEGG or MetaCyc, so a group may be only a fragment of its pathway.

reaction | equation | compartment | EC | gene rule | PMID
DLYSAD: D Amino acid dehydrogenase | FAD + H2O + D-Lysine → 6-Amino-2-oxohexanoate + FADH2 + Ammonium | cytosol | - | FEBAMMCA_00578 | -
AOXHEXCYCL: PPD2CSPp spontaneous cyclization reaction | 6-Amino-2-oxohexanoate → Delta1-Piperideine-2-carboxylate + H2O | cytosol | - | none (spontaneous) | -
1PPDCRc: L PipecolateNADP 2 oxidoreductase | Delta1-Piperideine-2-carboxylate + H+ + NADPH → L-pipecolic acid; piperidine-2-carboxylic acid + NADP+ | cytosol | 1.5.1.1, 1.5.1.21, 1.5.1.25 | - | -
LPCOXc: L Pipecolateoxygen 1 6 oxidoreductase | L-pipecolic acid; piperidine-2-carboxylic acid + O2 → Hydrogen peroxide + H+ + 2,3,4,5-Tetrahydropyridine-2-carboxylate | cytosol | 1.5.3.7 | - | -
AADSACYCL: AAPSAS | H2O + H+ + 2,3,4,5-Tetrahydropyridine-2-carboxylate ⇌ L 2 Aminoadipate 6 semialdehyde | cytosol | 1.2.1.31, 1.4.1.18 | none (spontaneous) | -
AASAD3: L-aminoadipate-semialdehyde dehydrogenase (NADH) | L 2 Aminoadipate 6 semialdehyde + H2O + NAD+ → L 2 Aminoadipate + 2 H+ + NADH | cytosol | 1.2.1.31 | - | -
AATA: 2 aminoadipate transaminase | 2 Oxoadipate + L-Glutamate ⇌ L 2 Aminoadipate + 2-Oxoglutarate | cytosol | 2.6.1.39 | FEBAMMCA_00601 | -
APTNAT: 5-aminopentanoate:2-oxoglutarate aminotransferase | 5-Aminopentanoate + 2-Oxoglutarate ⇌ L-Glutamate + 5-Oxopentanoate | cytosol | 2.6.1.48 | - | -
OXPTNDH: Glutarate-semialdehyde:NAD+ oxidoreductase | H2O + NAD+ + 5-Oxopentanoate ⇌ Glutarate + 2 H+ + NADH | cytosol | 1.2.1.20 | FEBAMMCA_00637 | -
GLCOAS: Glutaryl-CoA synthetase | ATP + CoA + Glutarate → ADP + Glutaryl-CoA mitochondria + Phosphate | cytosol | 6.2.1.6 | - | -
GLCOASYNT: Glutaryl CoAdihydrolipoamide S succinyltransferase | S-Glutaryldihydrolipoamide + CoA ⇌ Dihydrolipoamide + Glutaryl-CoA mitochondria | cytosol | 2.3.1.61 | FEBAMMCA_01377 or FEBAMMCA_01555 | -
GLUTCOADHc: Glutaryl-CoA dehydrogenase (citosol) | FAD + Glutaryl-CoA mitochondria + H+ → Crotonoyl-CoA + CO2 + FADH2 | cytosol | 1.3.8.6, 1.3.99.7 | - | -
OXOADLR: 2 Oxoadipatelipoamde 2 oxidoreductase decarboxylating and acceptor succinylating | 2 Oxoadipate + H+ + Lipoamide → S-Glutaryldihydrolipoamide + CO2 | cytosol | 1.2.4.2 | FEBAMMCA_01555 | -

Genes: FEBAMMCA_00601, FEBAMMCA_00578, FEBAMMCA_01377, FEBAMMCA_01555, FEBAMMCA_00637